# Metabolic pathways - Xanthomonas fragariae (part 1 of 7)
KEGG pathway xfr01100
Organism: Xanthomonas fragariae (Prokaryotes > Bacteria > other Gammaproteobacteria > Xanthomonas)
Genes are placed on KEGG's reference pathway by orthology. The organism may not use every step.
Class: Pathway map

[Fatty acid biosynthesis, elongation (module M00083, complete in this genome)]
(1) Acetyl-[acyl-carrier protein] + Malonyl-[acyl-carrier protein] <=> Acetoacetyl-[acp]. Acetyl-[acyl-carrier protein] + Malonyl-[acyl-carrier protein] <=> Acetoacetyl-[acp] + CO2 + Acyl-carrier protein (R04355, EC 2.3.1.179, 2.3.1.41). Catalysed by 3-oxoacyl-[acyl-carrier-protein] synthase I: BER92_01750, BER92_15805; 3-oxoacyl-[acyl-carrier-protein] synthase II: BER92_13995.
(2) Acetoacetyl-[acp] <=> (3R)-3-Hydroxybutanoyl-[acyl-carrier protein]. (3R)-3-Hydroxybutanoyl-[acyl-carrier protein] + NADP+ <=> Acetoacetyl-[acp] + NADPH + H+ (R04533, EC 1.1.1.100). Catalysed by 3-oxoacyl-[acyl-carrier protein] reductase: BER92_01730, fabG (BER92_14005).
(3) (3R)-3-Hydroxybutanoyl-[acyl-carrier protein] <=> But-2-enoyl-[acyl-carrier protein]. (3R)-3-Hydroxybutanoyl-[acyl-carrier protein] <=> But-2-enoyl-[acyl-carrier protein] + H2O (R04428, EC 4.2.1.59). Catalysed by 3-hydroxyacyl-[acyl-carrier protein] dehydratase / trans-2-decenoyl-[acyl-carrier protein] isomerase: BER92_15800; 3-hydroxyacyl-[acyl-carrier-protein] dehydratase: BER92_06380.
(4) But-2-enoyl-[acyl-carrier protein] <=> Butyryl-[acp]. Butyryl-[acp] + NAD+ <=> But-2-enoyl-[acyl-carrier protein] + NADH + H+ (R04429, EC 1.3.1.9). Catalysed by enoyl-[acyl-carrier protein] reductase / trans-2-enoyl-CoA reductase (NAD+): BER92_01940.
(5) Butyryl-[acp] + Malonyl-[acyl-carrier protein] <=> 3-Oxohexanoyl-[acp]. Butyryl-[acp] + Malonyl-[acyl-carrier protein] <=> 3-Oxohexanoyl-[acp] + CO2 + Acyl-carrier protein (R04952, EC 2.3.1.179, 2.3.1.41). Catalysed by 3-oxoacyl-[acyl-carrier-protein] synthase I: BER92_01750, BER92_15805; 3-oxoacyl-[acyl-carrier-protein] synthase II: BER92_13995.
(6) 3-Oxohexanoyl-[acp] <=> (3R)-3-Hydroxyhexanoyl-[acyl-carrier protein]. (3R)-3-Hydroxyhexanoyl-[acyl-carrier protein] + NADP+ <=> 3-Oxohexanoyl-[acp] + NADPH + H+ (R04953, EC 1.1.1.100). Catalysed by 3-oxoacyl-[acyl-carrier protein] reductase: BER92_01730, fabG.
(7) (3R)-3-Hydroxyhexanoyl-[acyl-carrier protein] <=> trans-Hex-2-enoyl-[acp]. (3R)-3-Hydroxyhexanoyl-[acyl-carrier protein] <=> trans-Hex-2-enoyl-[acp] + H2O (R04954, EC 4.2.1.59). Catalysed by 3-hydroxyacyl-[acyl-carrier protein] dehydratase / trans-2-decenoyl-[acyl-carrier protein] isomerase: BER92_15800; 3-hydroxyacyl-[acyl-carrier-protein] dehydratase: BER92_06380.
(8) trans-Hex-2-enoyl-[acp] <=> Hexanoyl-[acp]. Hexanoyl-[acp] + NAD+ <=> trans-Hex-2-enoyl-[acp] + NADH + H+ (R04955, EC 1.3.1.9). Catalysed by enoyl-[acyl-carrier protein] reductase / trans-2-enoyl-CoA reductase (NAD+): BER92_01940.
(9) Hexanoyl-[acp] + Malonyl-[acyl-carrier protein] <=> 3-Oxooctanoyl-[acp]. Hexanoyl-[acp] + Malonyl-[acyl-carrier protein] <=> 3-Oxooctanoyl-[acp] + CO2 + Acyl-carrier protein (R04957, EC 2.3.1.179, 2.3.1.41). Catalysed by 3-oxoacyl-[acyl-carrier-protein] synthase I: BER92_01750, BER92_15805; 3-oxoacyl-[acyl-carrier-protein] synthase II: BER92_13995.
(10) 3-Oxooctanoyl-[acp] <=> (3R)-3-Hydroxyoctanoyl-[acyl-carrier protein]. (3R)-3-Hydroxyoctanoyl-[acyl-carrier protein] + NADP+ <=> 3-Oxooctanoyl-[acp] + NADPH + H+ (R04536, EC 1.1.1.100). Catalysed by 3-oxoacyl-[acyl-carrier protein] reductase: BER92_01730, fabG.
(11) (3R)-3-Hydroxyoctanoyl-[acyl-carrier protein] <=> trans-Oct-2-enoyl-[acp]. (3R)-3-Hydroxyoctanoyl-[acyl-carrier protein] <=> trans-Oct-2-enoyl-[acp] + H2O (R04537, EC 4.2.1.59). Catalysed by 3-hydroxyacyl-[acyl-carrier protein] dehydratase / trans-2-decenoyl-[acyl-carrier protein] isomerase: BER92_15800; 3-hydroxyacyl-[acyl-carrier-protein] dehydratase: BER92_06380.
(12) trans-Oct-2-enoyl-[acp] <=> Octanoyl-[acp]. Octanoyl-[acp] + NAD+ <=> trans-Oct-2-enoyl-[acp] + NADH + H+ (R04958, EC 1.3.1.9). Catalysed by enoyl-[acyl-carrier protein] reductase / trans-2-enoyl-CoA reductase (NAD+): BER92_01940.
(13) Octanoyl-[acp] + Malonyl-[acyl-carrier protein] <=> 3-Oxodecanoyl-[acp]. Octanoyl-[acp] + Malonyl-[acyl-carrier protein] <=> 3-Oxodecanoyl-[acp] + CO2 + Acyl-carrier protein (R04960, EC 2.3.1.179, 2.3.1.41). Catalysed by 3-oxoacyl-[acyl-carrier-protein] synthase I: BER92_01750, BER92_15805; 3-oxoacyl-[acyl-carrier-protein] synthase II: BER92_13995.
(14) 3-Oxodecanoyl-[acp] <=> (3R)-3-Hydroxydecanoyl-[acyl-carrier protein]. (3R)-3-Hydroxydecanoyl-[acyl-carrier protein] + NADP+ <=> 3-Oxodecanoyl-[acp] + NADPH (R04534, EC 1.1.1.100). Catalysed by 3-oxoacyl-[acyl-carrier protein] reductase: BER92_01730, fabG.
(15) (3R)-3-Hydroxydecanoyl-[acyl-carrier protein] <=> trans-Dec-2-enoyl-[acp]. (3R)-3-Hydroxydecanoyl-[acyl-carrier protein] <=> trans-Dec-2-enoyl-[acp] + H2O (R04535, EC 4.2.1.59). Catalysed by 3-hydroxyacyl-[acyl-carrier protein] dehydratase / trans-2-decenoyl-[acyl-carrier protein] isomerase: BER92_15800; 3-hydroxyacyl-[acyl-carrier-protein] dehydratase: BER92_06380.
(16) trans-Dec-2-enoyl-[acp] <=> Decanoyl-[acp]. Decanoyl-[acp] + NAD+ <=> trans-Dec-2-enoyl-[acp] + NADH + H+ (R04961, EC 1.3.1.9). Catalysed by enoyl-[acyl-carrier protein] reductase / trans-2-enoyl-CoA reductase (NAD+): BER92_01940.
(17) Decanoyl-[acp] + Malonyl-[acyl-carrier protein] <=> 3-Oxododecanoyl-[acp]. Decanoyl-[acp] + Malonyl-[acyl-carrier protein] <=> 3-Oxododecanoyl-[acp] + CO2 + Acyl-carrier protein (R04963, EC 2.3.1.179, 2.3.1.41). Catalysed by 3-oxoacyl-[acyl-carrier-protein] synthase I: BER92_01750, BER92_15805; 3-oxoacyl-[acyl-carrier-protein] synthase II: BER92_13995.
(18) 3-Oxododecanoyl-[acp] <=> (3R)-3-Hydroxydodecanoyl-[acyl-carrier protein]. (3R)-3-Hydroxydodecanoyl-[acyl-carrier protein] + NADP+ <=> 3-Oxododecanoyl-[acp] + NADPH + H+ (R04964, EC 1.1.1.100). Catalysed by 3-oxoacyl-[acyl-carrier protein] reductase: BER92_01730, fabG.
(19) (3R)-3-Hydroxydodecanoyl-[acyl-carrier protein] <=> trans-Dodec-2-enoyl-[acp]. (3R)-3-Hydroxydodecanoyl-[acyl-carrier protein] <=> trans-Dodec-2-enoyl-[acp] + H2O (R04965, EC 4.2.1.59). Catalysed by 3-hydroxyacyl-[acyl-carrier protein] dehydratase / trans-2-decenoyl-[acyl-carrier protein] isomerase: BER92_15800; 3-hydroxyacyl-[acyl-carrier-protein] dehydratase: BER92_06380.
(20) trans-Dodec-2-enoyl-[acp] <=> Dodecanoyl-[acyl-carrier protein]. Dodecanoyl-[acyl-carrier protein] + NAD+ <=> trans-Dodec-2-enoyl-[acp] + NADH + H+ (R04724, EC 1.3.1.9). Catalysed by enoyl-[acyl-carrier protein] reductase / trans-2-enoyl-CoA reductase (NAD+): BER92_01940.
(21) Dodecanoyl-[acyl-carrier protein] + Malonyl-[acyl-carrier protein] <=> 3-Oxotetradecanoyl-[acp]. Dodecanoyl-[acyl-carrier protein] + Malonyl-[acyl-carrier protein] <=> 3-Oxotetradecanoyl-[acp] + CO2 + Acyl-carrier protein (R04726, EC 2.3.1.179, 2.3.1.41). Catalysed by 3-oxoacyl-[acyl-carrier-protein] synthase I: BER92_01750, BER92_15805; 3-oxoacyl-[acyl-carrier-protein] synthase II: BER92_13995.
(22) 3-Oxotetradecanoyl-[acp] <=> (3R)-3-Hydroxytetradecanoyl-[acyl-carrier protein]. (3R)-3-Hydroxytetradecanoyl-[acyl-carrier protein] + NADP+ <=> 3-Oxotetradecanoyl-[acp] + NADPH + H+ (R04566, EC 1.1.1.100). Catalysed by 3-oxoacyl-[acyl-carrier protein] reductase: BER92_01730, fabG.
(23) (3R)-3-Hydroxytetradecanoyl-[acyl-carrier protein] <=> trans-Tetradec-2-enoyl-[acp]. (3R)-3-Hydroxytetradecanoyl-[acyl-carrier protein] <=> trans-Tetradec-2-enoyl-[acp] + H2O (R04568, EC 4.2.1.59). Catalysed by 3-hydroxyacyl-[acyl-carrier protein] dehydratase / trans-2-decenoyl-[acyl-carrier protein] isomerase: BER92_15800; 3-hydroxyacyl-[acyl-carrier-protein] dehydratase: BER92_06380.
(24) trans-Tetradec-2-enoyl-[acp] <=> Tetradecanoyl-[acp]. Tetradecanoyl-[acp] + NAD+ <=> trans-Tetradec-2-enoyl-[acp] + NADH + H+ (R04966, EC 1.3.1.9). Catalysed by enoyl-[acyl-carrier protein] reductase / trans-2-enoyl-CoA reductase (NAD+): BER92_01940.
(25) Tetradecanoyl-[acp] + Malonyl-[acyl-carrier protein] <=> 3-Oxohexadecanoyl-[acp]. Tetradecanoyl-[acp] + Malonyl-[acyl-carrier protein] <=> 3-Oxohexadecanoyl-[acp] + CO2 + Acyl-carrier protein (R04968, EC 2.3.1.179, 2.3.1.41). Catalysed by 3-oxoacyl-[acyl-carrier-protein] synthase I: BER92_01750, BER92_15805; 3-oxoacyl-[acyl-carrier-protein] synthase II: BER92_13995.
(26) 3-Oxohexadecanoyl-[acp] <=> (3R)-3-Hydroxypalmitoyl-[acyl-carrier protein]. (3R)-3-Hydroxypalmitoyl-[acyl-carrier protein] + NADP+ <=> 3-Oxohexadecanoyl-[acp] + NADPH + H+ (R04543, EC 1.1.1.100). Catalysed by 3-oxoacyl-[acyl-carrier protein] reductase: BER92_01730, fabG.
(27) (3R)-3-Hydroxypalmitoyl-[acyl-carrier protein] <=> trans-Hexadec-2-enoyl-[acp]. (3R)-3-Hydroxypalmitoyl-[acyl-carrier protein] <=> trans-Hexadec-2-enoyl-[acp] + H2O (R04544, EC 4.2.1.59). Catalysed by 3-hydroxyacyl-[acyl-carrier protein] dehydratase / trans-2-decenoyl-[acyl-carrier protein] isomerase: BER92_15800; 3-hydroxyacyl-[acyl-carrier-protein] dehydratase: BER92_06380.
(28) trans-Hexadec-2-enoyl-[acp] <=> Hexadecanoyl-[acp]. Hexadecanoyl-[acp] + NAD+ <=> trans-Hexadec-2-enoyl-[acp] + NADH + H+ (R04969, EC 1.3.1.9). Catalysed by enoyl-[acyl-carrier protein] reductase / trans-2-enoyl-CoA reductase (NAD+): BER92_01940.

[beta-Oxidation (module M00087, complete in this genome)]
(1) Palmitoyl-CoA <=> trans-Hexadec-2-enoyl-CoA. Palmitoyl-CoA + FAD <=> trans-Hexadec-2-enoyl-CoA + FADH2 (R01279, EC 1.3.99.-). Catalysed by acyl-CoA dehydrogenase: fadE (BER92_05725).
(2) trans-Hexadec-2-enoyl-CoA <=> (S)-3-Hydroxyhexadecanoyl-CoA. (S)-3-Hydroxyhexadecanoyl-CoA <=> trans-Hexadec-2-enoyl-CoA + H2O (R04738, EC 4.2.1.17). Catalysed by 3-hydroxyacyl-CoA dehydrogenase / enoyl-CoA hydratase / 3-hydroxybutyryl-CoA epimerase: BER92_06790.
(3) (S)-3-Hydroxyhexadecanoyl-CoA <=> 3-Oxopalmitoyl-CoA. (S)-3-Hydroxyhexadecanoyl-CoA + NAD+ <=> 3-Oxopalmitoyl-CoA + NADH + H+ (R04737, EC 1.1.1.35). Catalysed by 3-hydroxyacyl-CoA dehydrogenase / enoyl-CoA hydratase / 3-hydroxybutyryl-CoA epimerase: BER92_06790; 3-hydroxyacyl-CoA dehydrogenase: BER92_10105.
(4) 3-Oxopalmitoyl-CoA <=> Tetradecanoyl-CoA + Acetyl-CoA. Tetradecanoyl-CoA + Acetyl-CoA <=> CoA + 3-Oxopalmitoyl-CoA (R03991, EC 2.3.1.16). Catalysed by acetyl-CoA acyltransferase: BER92_10110.
(5) Tetradecanoyl-CoA <=> trans-Tetradec-2-enoyl-CoA. Tetradecanoyl-CoA + FAD <=> trans-Tetradec-2-enoyl-CoA + FADH2 (R03990, EC 1.3.99.-). Catalysed by acyl-CoA dehydrogenase: fadE.
(6) trans-Tetradec-2-enoyl-CoA <=> (S)-3-Hydroxytetradecanoyl-CoA. (S)-3-Hydroxytetradecanoyl-CoA <=> trans-Tetradec-2-enoyl-CoA + H2O (R04740, EC 4.2.1.17). Catalysed by 3-hydroxyacyl-CoA dehydrogenase / enoyl-CoA hydratase / 3-hydroxybutyryl-CoA epimerase: BER92_06790.
(7) (S)-3-Hydroxytetradecanoyl-CoA <=> 3-Oxotetradecanoyl-CoA. (S)-3-Hydroxytetradecanoyl-CoA + NAD+ <=> 3-Oxotetradecanoyl-CoA + NADH (R04739, EC 1.1.1.35). Catalysed by 3-hydroxyacyl-CoA dehydrogenase / enoyl-CoA hydratase / 3-hydroxybutyryl-CoA epimerase: BER92_06790; 3-hydroxyacyl-CoA dehydrogenase: BER92_10105.
(8) 3-Oxotetradecanoyl-CoA <=> Lauroyl-CoA + Acetyl-CoA. Lauroyl-CoA + Acetyl-CoA <=> CoA + 3-Oxotetradecanoyl-CoA (R03858, EC 2.3.1.16). Catalysed by acetyl-CoA acyltransferase: BER92_10110.
(9) Lauroyl-CoA <=> 2-trans-Dodecenoyl-CoA. Lauroyl-CoA + FAD <=> 2-trans-Dodecenoyl-CoA + FADH2 (R03857, EC 1.3.99.-). Catalysed by acyl-CoA dehydrogenase: fadE.
(10) 2-trans-Dodecenoyl-CoA <=> (S)-3-Hydroxydodecanoyl-CoA. (S)-3-Hydroxydodecanoyl-CoA <=> 2-trans-Dodecenoyl-CoA + H2O (R04170, EC 4.2.1.17). Catalysed by 3-hydroxyacyl-CoA dehydrogenase / enoyl-CoA hydratase / 3-hydroxybutyryl-CoA epimerase: BER92_06790.
(11) (S)-3-Hydroxydodecanoyl-CoA <=> 3-Oxododecanoyl-CoA. (S)-3-Hydroxydodecanoyl-CoA + NAD+ <=> 3-Oxododecanoyl-CoA + NADH + H+ (R04741, EC 1.1.1.35). Catalysed by 3-hydroxyacyl-CoA dehydrogenase / enoyl-CoA hydratase / 3-hydroxybutyryl-CoA epimerase: BER92_06790; 3-hydroxyacyl-CoA dehydrogenase: BER92_10105.
(12) 3-Oxododecanoyl-CoA <=> Decanoyl-CoA + Acetyl-CoA. Decanoyl-CoA + Acetyl-CoA <=> CoA + 3-Oxododecanoyl-CoA (R04742, EC 2.3.1.16). Catalysed by acetyl-CoA acyltransferase: BER92_10110.
(13) Decanoyl-CoA <=> trans-Dec-2-enoyl-CoA. Decanoyl-CoA + FAD <=> trans-Dec-2-enoyl-CoA + FADH2 (R04754, EC 1.3.99.-). Catalysed by acyl-CoA dehydrogenase: fadE.
(14) trans-Dec-2-enoyl-CoA <=> (S)-Hydroxydecanoyl-CoA. (S)-Hydroxydecanoyl-CoA <=> trans-Dec-2-enoyl-CoA + H2O (R04744, EC 4.2.1.17). Catalysed by 3-hydroxyacyl-CoA dehydrogenase / enoyl-CoA hydratase / 3-hydroxybutyryl-CoA epimerase: BER92_06790.
(15) (S)-Hydroxydecanoyl-CoA <=> 3-Oxodecanoyl-CoA. (S)-Hydroxydecanoyl-CoA + NAD+ <=> 3-Oxodecanoyl-CoA + NADH + H+ (R04743, EC 1.1.1.35). Catalysed by 3-hydroxyacyl-CoA dehydrogenase: BER92_10105.
(16) 3-Oxodecanoyl-CoA <=> Octanoyl-CoA + Acetyl-CoA. Octanoyl-CoA + Acetyl-CoA <=> CoA + 3-Oxodecanoyl-CoA (R03778, EC 2.3.1.16). Catalysed by acetyl-CoA acyltransferase: BER92_10110.
(17) Octanoyl-CoA <=> trans-Oct-2-enoyl-CoA. Octanoyl-CoA + FAD <=> trans-Oct-2-enoyl-CoA + FADH2 (R03777, EC 1.3.99.-). Catalysed by acyl-CoA dehydrogenase: fadE.
(18) trans-Oct-2-enoyl-CoA <=> (S)-3-Hydroxyoctanoyl-CoA. (S)-3-Hydroxyoctanoyl-CoA <=> trans-Oct-2-enoyl-CoA + H2O (R04746, EC 4.2.1.17). Catalysed by 3-hydroxyacyl-CoA dehydrogenase / enoyl-CoA hydratase / 3-hydroxybutyryl-CoA epimerase: BER92_06790.
(19) (S)-3-Hydroxyoctanoyl-CoA <=> 3-Oxooctanoyl-CoA. (S)-3-Hydroxyoctanoyl-CoA + NAD+ <=> 3-Oxooctanoyl-CoA + NADH + H+ (R04745, EC 1.1.1.35). Catalysed by 3-hydroxyacyl-CoA dehydrogenase / enoyl-CoA hydratase / 3-hydroxybutyryl-CoA epimerase: BER92_06790; 3-hydroxyacyl-CoA dehydrogenase: BER92_10105.
(20) 3-Oxooctanoyl-CoA <=> Hexanoyl-CoA + Acetyl-CoA. Hexanoyl-CoA + Acetyl-CoA <=> CoA + 3-Oxooctanoyl-CoA (R04747, EC 2.3.1.16). Catalysed by acetyl-CoA acyltransferase: BER92_10110.
(21) Hexanoyl-CoA <=> trans-Hex-2-enoyl-CoA. Hexanoyl-CoA + FAD <=> trans-Hex-2-enoyl-CoA + FADH2 (R04751, EC 1.3.99.-). Catalysed by acyl-CoA dehydrogenase: fadE.
(22) trans-Hex-2-enoyl-CoA <=> (S)-Hydroxyhexanoyl-CoA. (S)-Hydroxyhexanoyl-CoA <=> trans-Hex-2-enoyl-CoA + H2O (R04749, EC 4.2.1.17). Catalysed by 3-hydroxyacyl-CoA dehydrogenase / enoyl-CoA hydratase / 3-hydroxybutyryl-CoA epimerase: BER92_06790.
(23) (S)-Hydroxyhexanoyl-CoA <=> 3-Oxohexanoyl-CoA. (S)-Hydroxyhexanoyl-CoA + NAD+ <=> 3-Oxohexanoyl-CoA + NADH + H+ (R04748, EC 1.1.1.35). Catalysed by 3-hydroxyacyl-CoA dehydrogenase / enoyl-CoA hydratase / 3-hydroxybutyryl-CoA epimerase: BER92_06790; 3-hydroxyacyl-CoA dehydrogenase: BER92_10105.
(24) 3-Oxohexanoyl-CoA <=> Butanoyl-CoA + Acetyl-CoA. Acetyl-CoA + Butanoyl-CoA <=> CoA + 3-Oxohexanoyl-CoA (R01177, EC 2.3.1.16, 2.3.1.9). Catalysed by acetyl-CoA C-acetyltransferase: BER92_02050, BER92_07085; acetyl-CoA acyltransferase: BER92_10110.
(25) Butanoyl-CoA <=> Crotonoyl-CoA. Butanoyl-CoA + FAD <=> FADH2 + Crotonoyl-CoA (R01175, EC 1.3.99.-). Catalysed by acyl-CoA dehydrogenase: fadE.
(26) Crotonoyl-CoA <=> (S)-3-Hydroxybutanoyl-CoA. (S)-3-Hydroxybutanoyl-CoA <=> Crotonoyl-CoA + H2O (R03026, EC 4.2.1.17). Catalysed by 3-hydroxyacyl-CoA dehydrogenase / enoyl-CoA hydratase / 3-hydroxybutyryl-CoA epimerase: BER92_06790.
(27) (S)-3-Hydroxybutanoyl-CoA <=> Acetoacetyl-CoA. (S)-3-Hydroxybutanoyl-CoA + NAD+ <=> Acetoacetyl-CoA + NADH + H+ (R01975, EC 1.1.1.35). Catalysed by 3-hydroxyacyl-CoA dehydrogenase / enoyl-CoA hydratase / 3-hydroxybutyryl-CoA epimerase: BER92_06790; 3-hydroxyacyl-CoA dehydrogenase: BER92_10105.
(28) Acetoacetyl-CoA <=> Acetyl-CoA. 2 Acetyl-CoA <=> CoA + Acetoacetyl-CoA (R00238, EC 2.3.1.16, 2.3.1.9). Catalysed by acetyl-CoA C-acetyltransferase: BER92_02050, BER92_07085; acetyl-CoA acyltransferase: BER92_10110.

[Citrate cycle (TCA cycle, Krebs cycle) (module M00009, complete in this genome)]
(1) Acetyl-CoA + Oxaloacetate <=> Citrate. Citrate + CoA <=> Acetyl-CoA + H2O + Oxaloacetate (R00351, EC 2.3.3.1, 2.3.3.5). Catalysed by citrate synthase: BER92_03620; 2-methylcitrate synthase: BER92_13935.
(2) Citrate <=> Isocitrate. Citrate <=> cis-Aconitate + H2O (R01325, EC 4.2.1.3). Catalysed by aconitate hydratase 2 / 2-methylisocitrate dehydratase: BER92_09450; aconitate hydratase A / 2-methylisocitrate dehydratase: BER92_09435. Then: Isocitrate <=> cis-Aconitate + H2O (R01900, EC 4.2.1.3). Catalysed by aconitate hydratase 2 / 2-methylisocitrate dehydratase: BER92_09450; aconitate hydratase A / 2-methylisocitrate dehydratase: BER92_09435. Alternatively: Citrate <=> Isocitrate (R01324, EC 4.2.1.3). Catalysed by aconitate hydratase 2 / 2-methylisocitrate dehydratase: BER92_09450; aconitate hydratase A / 2-methylisocitrate dehydratase: BER92_09435.
(3) Isocitrate <=> 2-Oxoglutarate. Isocitrate + NADP+ <=> Oxalosuccinate + NADPH + H+ (R01899, EC 1.1.1.42). Catalysed by isocitrate dehydrogenase: BER92_00255. Then: Oxalosuccinate <=> 2-Oxoglutarate + CO2 (R00268, EC 1.1.1.42). Catalysed by isocitrate dehydrogenase: BER92_00255. Alternatively: Isocitrate + NADP+ <=> 2-Oxoglutarate + CO2 + NADPH + H+ (R00267, EC 1.1.1.42). Catalysed by isocitrate dehydrogenase: BER92_00255. Alternatively: Isocitrate + NAD+ <=> 2-Oxoglutarate + CO2 + NADH + H+ (R00709, EC 1.1.1.41). Catalysed by isocitrate dehydrogenase (NAD+): BER92_15280.
(4) 2-Oxoglutarate + Enzyme N6-(lipoyl)lysine => [Dihydrolipoyllysine-residue succinyltransferase] S-succinyldihydrolipoyllysine. 2-Oxoglutarate + Thiamin diphosphate <=> 3-Carboxy-1-hydroxypropyl-ThPP + CO2 (R00621, EC 1.2.4.2). Catalysed by 2-oxoglutarate dehydrogenase E1 component: BER92_08045. Then: 3-Carboxy-1-hydroxypropyl-ThPP + Enzyme N6-(lipoyl)lysine <=> [Dihydrolipoyllysine-residue succinyltransferase] S-succinyldihydrolipoyllysine + Thiamin diphosphate (R03316, EC 1.2.4.2). Catalysed by 2-oxoglutarate dehydrogenase E1 component: BER92_08045. Alternatively: 2-Oxoglutarate + Enzyme N6-(lipoyl)lysine <=> [Dihydrolipoyllysine-residue succinyltransferase] S-succinyldihydrolipoyllysine + CO2 (R01700, EC 1.2.4.2). Catalysed by 2-oxoglutarate dehydrogenase E1 component: BER92_08045.
(5) [Dihydrolipoyllysine-residue succinyltransferase] S-succinyldihydrolipoyllysine => Succinyl-CoA + Enzyme N6-(dihydrolipoyl)lysine. Succinyl-CoA + Enzyme N6-(dihydrolipoyl)lysine <=> CoA + [Dihydrolipoyllysine-residue succinyltransferase] S-succinyldihydrolipoyllysine (R02570, EC 2.3.1.61). Catalysed by 2-oxoglutarate dehydrogenase E2 component (dihydrolipoamide succinyltransferase): BER92_08040.
(6) Enzyme N6-(dihydrolipoyl)lysine <=> Enzyme N6-(lipoyl)lysine. Enzyme N6-(dihydrolipoyl)lysine + NAD+ <=> Enzyme N6-(lipoyl)lysine + NADH + H+ (R07618, EC 1.8.1.4). Catalysed by dihydrolipoyl dehydrogenase: BER92_08035, BER92_15940.
(7) Succinyl-CoA <=> Succinate. ATP + Succinate + CoA <=> ADP + Orthophosphate + Succinyl-CoA (R00405, EC 6.2.1.5). Catalysed by succinyl-CoA synthetase alpha subunit: BER92_03940; succinyl-CoA synthetase beta subunit: BER92_03935. Alternatively: Succinyl-CoA + Acetate <=> Acetyl-CoA + Succinate (R10343, EC 2.8.3.18). Catalysed by succinyl-CoA:acetate CoA-transferase: BER92_17475.
(8) Succinate <=> Fumarate. Quinone + Succinate <=> Hydroquinone + Fumarate (R02164, EC 1.3.5.1). Catalysed by succinate dehydrogenase flavoprotein subunit: BER92_11560; succinate dehydrogenase iron-sulfur subunit: BER92_11550; succinate dehydrogenase cytochrome b subunit: BER92_11570; succinate dehydrogenase membrane anchor subunit: BER92_11565.
(9) Fumarate <=> (S)-Malate. (S)-Malate <=> Fumarate + H2O (R01082, EC 4.2.1.2). Catalysed by fumarate hydratase, class I: BER92_06630; fumarate hydratase, class II: aspA (BER92_08065).
(10) (S)-Malate <=> Oxaloacetate. (S)-Malate + NAD+ <=> Oxaloacetate + NADH + H+ (R00342, EC 1.1.1.37). Catalysed by malate dehydrogenase: BER92_02190.

[Tetrahydrofolate biosynthesis, GTP => THF (module M00126, complete in this genome)]
(1) GTP <=> Formamidopyrimidine nucleoside triphosphate. GTP + H2O <=> Formamidopyrimidine nucleoside triphosphate (R00428, EC 3.5.4.16). Catalysed by GTP cyclohydrolase IA: BER92_19125.
(2) Formamidopyrimidine nucleoside triphosphate <=> 2,5-Diaminopyrimidine nucleoside triphosphate. Formamidopyrimidine nucleoside triphosphate + H2O <=> 2,5-Diaminopyrimidine nucleoside triphosphate + Formate (R05046, EC 3.5.4.16). Catalysed by GTP cyclohydrolase IA: BER92_19125.
(3) 2,5-Diaminopyrimidine nucleoside triphosphate <=> 2,5-Diamino-6-(5'-triphosphoryl-3',4'-trihydroxy-2'-oxopentyl)-amino-4-oxopyrimidine (R05048, EC 3.5.4.16). Catalysed by GTP cyclohydrolase IA: BER92_19125.
(4) 2,5-Diamino-6-(5'-triphosphoryl-3',4'-trihydroxy-2'-oxopentyl)-amino-4-oxopyrimidine <=> 7,8-Dihydroneopterin 3'-triphosphate. 7,8-Dihydroneopterin 3'-triphosphate + H2O <=> 2,5-Diamino-6-(5'-triphosphoryl-3',4'-trihydroxy-2'-oxopentyl)-amino-4-oxopyrimidine (R04639, EC 3.5.4.16). Catalysed by GTP cyclohydrolase IA: BER92_19125.
(5) 7,8-Dihydroneopterin 3'-triphosphate <=> Dihydroneopterin phosphate. Reaction R04638. No gene is listed for this step.
(6) Dihydroneopterin phosphate <=> 7,8-Dihydroneopterin. Reaction R04621. No gene is listed for this step.
* Alternative to steps 5-6: 7,8-Dihydroneopterin 3'-triphosphate <=> 7,8-Dihydroneopterin. 7,8-Dihydroneopterin 3'-triphosphate + 3 H2O <=> 7,8-Dihydroneopterin + 3 Orthophosphate (R04620, EC 3.1.3.1). Catalysed by alkaline phosphatase: BER92_12705.
(7) 7,8-Dihydroneopterin <=> 6-(Hydroxymethyl)-7,8-dihydropterin. 7,8-Dihydroneopterin <=> Glycolaldehyde + 6-(Hydroxymethyl)-7,8-dihydropterin (R03504, EC 4.1.2.25). Catalysed by 7,8-dihydroneopterin aldolase/epimerase/oxygenase: BER92_18220.
(8) 6-(Hydroxymethyl)-7,8-dihydropterin <=> 6-Hydroxymethyl-7,8-dihydropterin diphosphate. ATP + 6-(Hydroxymethyl)-7,8-dihydropterin <=> AMP + 6-Hydroxymethyl-7,8-dihydropterin diphosphate (R03503, EC 2.7.6.3). Catalysed by 2-amino-4-hydroxy-6-hydroxymethyldihydropteridine diphosphokinase: BER92_02900, BER92_10840.
(9) From the product of step 7: 6-(Hydroxymethyl)-7,8-dihydropterin <=> Dihydropteroate. 6-(Hydroxymethyl)-7,8-dihydropterin + 4-Aminobenzoate <=> Dihydropteroate + H2O (R03066, EC 2.5.1.15). Catalysed by dihydropteroate synthase: BER92_11180.
(10) From the product of step 8: 6-Hydroxymethyl-7,8-dihydropterin diphosphate <=> Dihydropteroate. 6-Hydroxymethyl-7,8-dihydropterin diphosphate + 4-Aminobenzoate <=> Diphosphate + Dihydropteroate (R03067, EC 2.5.1.15). Catalysed by dihydropteroate synthase: BER92_11180.
(11) Dihydropteroate <=> Dihydrofolate. ATP + Dihydropteroate + L-Glutamate <=> ADP + Orthophosphate + Dihydrofolate (R02237, EC 6.3.2.12, 6.3.2.17). Catalysed by dihydrofolate synthase / folylpolyglutamate synthase: BER92_15375.
(12) Dihydrofolate <=> Tetrahydrofolate. Tetrahydrofolate + NAD+ <=> Dihydrofolate + NADH + H+ (R00936, EC 1.5.1.3). Catalysed by dihydrofolate reductase: BER92_04720. Alternatively: Tetrahydrofolate + NADP+ <=> Dihydrofolate + NADPH + H+ (R00939, EC 1.5.1.3). Catalysed by dihydrofolate reductase: BER92_04720.

[De novo purine biosynthesis, PRPP + glutamine => IMP (module M00048, complete in this genome)]
(1) 5-Phospho-alpha-D-ribose 1-diphosphate + L-Glutamine <=> 5-Phosphoribosylamine. 5-Phosphoribosylamine + Diphosphate + L-Glutamate <=> L-Glutamine + 5-Phospho-alpha-D-ribose 1-diphosphate + H2O (R01072, EC 2.4.2.14). Catalysed by amidophosphoribosyltransferase: BER92_15360.
(2) 5-Phosphoribosylamine <=> 5'-Phosphoribosylglycinamide. ATP + 5-Phosphoribosylamine + Glycine <=> ADP + Orthophosphate + 5'-Phosphoribosylglycinamide (R04144, EC 6.3.4.13). Catalysed by phosphoribosylamine---glycine ligase: BER92_16310.
(3) 5'-Phosphoribosylglycinamide <=> 5'-Phosphoribosyl-N-formylglycinamide. 10-Formyltetrahydrofolate + 5'-Phosphoribosylglycinamide <=> Tetrahydrofolate + 5'-Phosphoribosyl-N-formylglycinamide (R04325, EC 2.1.2.2). Catalysed by phosphoribosylglycinamide formyltransferase 1: BER92_13610. Alternatively: Formate + ATP + 5'-Phosphoribosylglycinamide <=> ADP + Orthophosphate + 5'-Phosphoribosyl-N-formylglycinamide (R06974, EC 6.3.1.21). Catalysed by phosphoribosylglycinamide formyltransferase 2: BER92_14940.
(4) 5'-Phosphoribosyl-N-formylglycinamide <=> 2-(Formamido)-N1-(5'-phosphoribosyl)acetamidine. ATP + 5'-Phosphoribosyl-N-formylglycinamide + L-Glutamine + H2O <=> ADP + Orthophosphate + 2-(Formamido)-N1-(5'-phosphoribosyl)acetamidine + L-Glutamate (R04463, EC 6.3.5.3). Catalysed by phosphoribosylformylglycinamidine synthase: BER92_04335.
(5) 2-(Formamido)-N1-(5'-phosphoribosyl)acetamidine <=> Aminoimidazole ribotide. ATP + 2-(Formamido)-N1-(5'-phosphoribosyl)acetamidine <=> ADP + Orthophosphate + Aminoimidazole ribotide (R04208, EC 6.3.3.1). Catalysed by phosphoribosylformylglycinamidine cyclo-ligase: BER92_13605.
(6) Aminoimidazole ribotide <=> 5-Carboxyamino-1-(5-phospho-D-ribosyl)imidazole. ATP + Aminoimidazole ribotide + HCO3- <=> ADP + Orthophosphate + 5-Carboxyamino-1-(5-phospho-D-ribosyl)imidazole (R07404, EC 6.3.4.18). Catalysed by 5-(carboxyamino)imidazole ribonucleotide synthase: BER92_07380.
(7) 5-Carboxyamino-1-(5-phospho-D-ribosyl)imidazole <=> 1-(5-Phospho-D-ribosyl)-5-amino-4-imidazolecarboxylate (R07405, EC 5.4.99.18). Catalysed by 5-(carboxyamino)imidazole ribonucleotide mutase: BER92_07375.
(8) 1-(5-Phospho-D-ribosyl)-5-amino-4-imidazolecarboxylate <=> 1-(5'-Phosphoribosyl)-5-amino-4-(N-succinocarboxamide)-imidazole. ATP + 1-(5-Phospho-D-ribosyl)-5-amino-4-imidazolecarboxylate + L-Aspartate <=> ADP + Orthophosphate + 1-(5'-Phosphoribosyl)-5-amino-4-(N-succinocarboxamide)-imidazole (R04591, EC 6.3.2.6). Catalysed by phosphoribosylaminoimidazole-succinocarboxamide synthase: BER92_18070.
(9) 1-(5'-Phosphoribosyl)-5-amino-4-(N-succinocarboxamide)-imidazole <=> 1-(5'-Phosphoribosyl)-5-amino-4-imidazolecarboxamide. 1-(5'-Phosphoribosyl)-5-amino-4-(N-succinocarboxamide)-imidazole <=> Fumarate + 1-(5'-Phosphoribosyl)-5-amino-4-imidazolecarboxamide (R04559, EC 4.3.2.2). Catalysed by adenylosuccinate lyase: BER92_08060.
(10) 1-(5'-Phosphoribosyl)-5-amino-4-imidazolecarboxamide <=> 1-(5'-Phosphoribosyl)-5-formamido-4-imidazolecarboxamide. 10-Formyltetrahydrofolate + 1-(5'-Phosphoribosyl)-5-amino-4-imidazolecarboxamide <=> Tetrahydrofolate + 1-(5'-Phosphoribosyl)-5-formamido-4-imidazolecarboxamide (R04560, EC 2.1.2.3). Catalysed by phosphoribosylaminoimidazolecarboxamide formyltransferase / IMP cyclohydrolase: BER92_16305.
(11) 1-(5'-Phosphoribosyl)-5-formamido-4-imidazolecarboxamide <=> IMP. IMP + H2O <=> 1-(5'-Phosphoribosyl)-5-formamido-4-imidazolecarboxamide (R01127, EC 3.5.4.10). Catalysed by phosphoribosylaminoimidazolecarboxamide formyltransferase / IMP cyclohydrolase: BER92_16305.

[Pentose phosphate pathway (Pentose phosphate cycle) (module M00004, complete in this genome)]
(1) beta-D-Glucose 6-phosphate <=> D-Glucono-1,5-lactone 6-phosphate. beta-D-Glucose 6-phosphate + NADP+ <=> D-Glucono-1,5-lactone 6-phosphate + NADPH + H+ (R02736, EC 1.1.1.363, 1.1.1.49). Catalysed by glucose-6-phosphate 1-dehydrogenase: BER92_01775, BER92_11585. Alternatively: beta-D-Glucose 6-phosphate + NAD+ <=> D-Glucono-1,5-lactone 6-phosphate + NADH + H+ (R10907, EC 1.1.1.363). Catalysed by glucose-6-phosphate 1-dehydrogenase: BER92_01775, BER92_11585.
(2) D-Glucono-1,5-lactone 6-phosphate <=> 6-Phospho-D-gluconate. D-Glucono-1,5-lactone 6-phosphate + H2O <=> 6-Phospho-D-gluconate (R02035, EC 3.1.1.31). Catalysed by 6-phosphogluconolactonase: BER92_11595.
(3) 6-Phospho-D-gluconate <=> D-Ribulose 5-phosphate. 6-Phospho-D-gluconate + NADP+ <=> D-Ribulose 5-phosphate + CO2 + NADPH + H+ (R01528, EC 1.1.1.44). Catalysed by 6-phosphogluconate dehydrogenase: BER92_02870. Alternatively: 6-Phospho-D-gluconate + NAD+ <=> D-Ribulose 5-phosphate + CO2 + NADH + H+ (R10221, EC 1.1.1.343). Catalysed by 6-phosphogluconate dehydrogenase: BER92_02870.
(4) D-Ribulose 5-phosphate <=> D-Xylulose 5-phosphate (R01529, EC 5.1.3.1). Catalysed by ribulose-phosphate 3-epimerase: BER92_18055.
(5) From the product of step 3: D-Ribulose 5-phosphate <=> D-Ribose 5-phosphate. D-Ribose 5-phosphate <=> D-Ribulose 5-phosphate (R01056, EC 5.3.1.6). Catalysed by ribose 5-phosphate isomerase A: BER92_03505.
(6) D-Ribose 5-phosphate + D-Xylulose 5-phosphate <=> Sedoheptulose 7-phosphate + D-Glyceraldehyde 3-phosphate. Sedoheptulose 7-phosphate + D-Glyceraldehyde 3-phosphate <=> D-Ribose 5-phosphate + D-Xylulose 5-phosphate (R01641, EC 2.2.1.1). Catalysed by transketolase: BER92_16960.
(7) Sedoheptulose 7-phosphate + D-Glyceraldehyde 3-phosphate <=> D-Erythrose 4-phosphate + D-Fructose 6-phosphate (R08575, EC 2.2.1.2). Catalysed by transaldolase: BER92_04865.
(8) D-Erythrose 4-phosphate + D-Xylulose 5-phosphate <=> D-Fructose 6-phosphate + D-Glyceraldehyde 3-phosphate. D-Fructose 6-phosphate + D-Glyceraldehyde 3-phosphate <=> D-Erythrose 4-phosphate + D-Xylulose 5-phosphate (R01067, EC 2.2.1.1). Catalysed by transketolase: BER92_16960.
(9) D-Fructose 6-phosphate <=> alpha-D-Glucose 6-phosphate. alpha-D-Glucose 6-phosphate <=> D-Fructose 6-phosphate (R13199, EC 5.3.1.9). Catalysed by glucose-6-phosphate isomerase: BER92_10820.
(10) alpha-D-Glucose 6-phosphate <=> beta-D-Glucose 6-phosphate (R02739, EC 5.1.3.15, 5.3.1.9). Catalysed by glucose-6-phosphate 1-epimerase: BER92_19070; glucose-6-phosphate isomerase: BER92_10820.

[Valine/isoleucine biosynthesis, pyruvate => valine / 2-oxobutanoate => isoleucine (module M00019, complete in this genome)]
(1) Pyruvate <=> (S)-2-Acetolactate. (S)-2-Acetolactate + CO2 <=> 2 Pyruvate (R00226, EC 2.2.1.6). Catalysed by acetolactate synthase I/II/III large subunit: BER92_03335; acetolactate synthase II small subunit: BER92_03330.
(2) (S)-2-Acetolactate <=> 3-Hydroxy-3-methyl-2-oxobutanoic acid (R05071, EC 1.1.1.86). Catalysed by ketol-acid reductoisomerase: BER92_03340.
(3) 3-Hydroxy-3-methyl-2-oxobutanoic acid => (R)-2,3-Dihydroxy-3-methylbutanoate. (R)-2,3-Dihydroxy-3-methylbutanoate + NADP+ <=> 3-Hydroxy-3-methyl-2-oxobutanoic acid + NADPH + H+ (R04440, EC 1.1.1.86). Catalysed by ketol-acid reductoisomerase: BER92_03340.
* Alternative to steps 2-3: (S)-2-Acetolactate => (R)-2,3-Dihydroxy-3-methylbutanoate. (R)-2,3-Dihydroxy-3-methylbutanoate + NADP+ <=> (S)-2-Acetolactate + NADPH + H+ (R04439, EC 1.1.1.86). Catalysed by ketol-acid reductoisomerase: BER92_03340.
(4) (R)-2,3-Dihydroxy-3-methylbutanoate <=> 3-Methyl-2-oxobutanoic acid. (R)-2,3-Dihydroxy-3-methylbutanoate <=> 3-Methyl-2-oxobutanoic acid + H2O (R04441, EC 4.2.1.9). Catalysed by dihydroxy-acid dehydratase: BER92_16430.
